# Microbial metabolism in diverse environments - Agathobacter rectalis M104/1
KEGG pathway era01120
Organism: Agathobacter rectalis M104/1 (Prokaryotes > Bacteria > Clostridia > Agathobacter)
Projected from a reference pathway through KEGG orthologs, so not all of it need apply to this organism.
Class: Pathway map

## Pentose phosphate pathway, non-oxidative phase, fructose-6P => ribose-5P (module M00007, complete in this genome)
Step 1: D-Fructose 6-phosphate + D-Glyceraldehyde 3-phosphate <=> D-Erythrose 4-phosphate + D-Xylulose 5-phosphate (R01067, EC 2.2.1.1). Catalysed by transketolase: ERE_05150, ERE_05160, ERE_07230, ERE_07240.
Step 2: D-Erythrose 4-phosphate + D-Fructose 6-phosphate <=> Sedoheptulose 7-phosphate + D-Glyceraldehyde 3-phosphate. Sedoheptulose 7-phosphate + D-Glyceraldehyde 3-phosphate <=> D-Erythrose 4-phosphate + D-Fructose 6-phosphate (R08575, EC 2.2.1.2). Catalysed by transaldolase: ERE_07250.
Step 3: Sedoheptulose 7-phosphate + D-Glyceraldehyde 3-phosphate <=> D-Ribose 5-phosphate + D-Xylulose 5-phosphate (R01641, EC 2.2.1.1). Catalysed by transketolase: ERE_05150, ERE_05160, ERE_07230, ERE_07240.
Step 4: D-Xylulose 5-phosphate <=> D-Ribulose 5-phosphate. D-Ribulose 5-phosphate <=> D-Xylulose 5-phosphate (R01529, EC 5.1.3.1). Catalysed by ribulose-phosphate 3-epimerase: ERE_06170.
Step 5: D-Ribulose 5-phosphate <=> D-Ribose 5-phosphate. D-Ribose 5-phosphate <=> D-Ribulose 5-phosphate (R01056, EC 5.3.1.6). Catalysed by ribose 5-phosphate isomerase B: ERE_16490.

## Phosphate acetyltransferase-acetate kinase pathway, acetyl-CoA => acetate (module M00579, complete in this genome)
Step 1: Acetyl-CoA <=> Acetyl phosphate. Acetyl-CoA + Orthophosphate <=> CoA + Acetyl phosphate (R00230, EC 2.3.1.8). Catalysed by phosphate acetyltransferase: ERE_16410.
Step 2: Acetyl phosphate <=> Acetate. ATP + Acetate <=> ADP + Acetyl phosphate (R00315, EC 2.7.2.1). Catalysed by acetate kinase: ERE_15910.

## Reductive pentose phosphate cycle (Calvin cycle) (module M00165, partly present)
Step 1: CO2 + D-Ribulose 1,5-bisphosphate <=> 3-Phospho-D-glycerate. Reaction R00024. No gene is listed for this step.
Step 2: 3-Phospho-D-glycerate <=> 3-Phospho-D-glyceroyl phosphate. ATP + 3-Phospho-D-glycerate <=> ADP + 3-Phospho-D-glyceroyl phosphate (R01512, EC 2.7.2.3). Catalysed by phosphoglycerate kinase: ERE_15620.
Step 3: 3-Phospho-D-glyceroyl phosphate <=> D-Glyceraldehyde 3-phosphate. D-Glyceraldehyde 3-phosphate + Orthophosphate + NAD+ <=> 3-Phospho-D-glyceroyl phosphate + NADH + H+ (R01061, EC 1.2.1.12). Catalysed by glyceraldehyde 3-phosphate dehydrogenase (phosphorylating): ERE_15630.
Step 4: D-Glyceraldehyde 3-phosphate <=> Glycerone phosphate (R01015, EC 5.3.1.1). Catalysed by triosephosphate isomerase (TIM): ERE_15610.
Step 5: D-Glyceraldehyde 3-phosphate + Glycerone phosphate <=> D-Fructose 1,6-bisphosphate. D-Fructose 1,6-bisphosphate <=> Glycerone phosphate + D-Glyceraldehyde 3-phosphate (R01068, EC 4.1.2.13). Catalysed by fructose-bisphosphate aldolase, class II: ERE_22870.
Step 6: D-Fructose 1,6-bisphosphate <=> D-Fructose 6-phosphate. D-Fructose 1,6-bisphosphate + H2O <=> D-Fructose 6-phosphate + Orthophosphate (R00762, EC 3.1.3.11). Catalysed by fructose-1,6-bisphosphatase III: ERE_16260, ERE_21800.
Step 7: D-Fructose 6-phosphate + D-Glyceraldehyde 3-phosphate <=> D-Erythrose 4-phosphate + D-Xylulose 5-phosphate. Reaction R01067 (ERE_05150, ERE_05160, ERE_07230, ERE_07240), as in step 1 of module M00007.
Step 8: D-Erythrose 4-phosphate + Glycerone phosphate <=> Sedoheptulose 1,7-bisphosphate. Sedoheptulose 1,7-bisphosphate <=> Glycerone phosphate + D-Erythrose 4-phosphate (R01829, EC 4.1.2.13). Catalysed by fructose-bisphosphate aldolase, class II: ERE_22870.
Step 9: From the product of step 7: D-Erythrose 4-phosphate + D-Fructose 6-phosphate <=> Sedoheptulose 7-phosphate + D-Glyceraldehyde 3-phosphate. Reaction R08575 (ERE_07250), as in step 2 of module M00007.
Step 10: From the product of step 8: Sedoheptulose 1,7-bisphosphate <=> Sedoheptulose 7-phosphate. Reaction R01845. No gene is listed for this step.
Step 11: Sedoheptulose 7-phosphate + D-Glyceraldehyde 3-phosphate <=> D-Ribose 5-phosphate + D-Xylulose 5-phosphate. Reaction R01641 (ERE_05150, ERE_05160, ERE_07230, ERE_07240), as in step 3 of module M00007.
Step 12: D-Ribose 5-phosphate <=> D-Ribulose 5-phosphate. Reaction R01056 (ERE_16490), as in step 5 of module M00007.
Step 13: From the product of step 11: D-Xylulose 5-phosphate <=> D-Ribulose 5-phosphate. Reaction R01529 (ERE_06170), as in step 4 of module M00007.
Step 14: D-Ribulose 5-phosphate <=> D-Ribulose 1,5-bisphosphate. Reaction R01523. No gene is listed for this step.

## Pentose phosphate pathway (Pentose phosphate cycle) (module M00004, partly present)
Step 1: beta-D-Glucose 6-phosphate <=> D-Glucono-1,5-lactone 6-phosphate. Reaction R02736 or R10907. No gene is listed for this step.
Step 2: D-Glucono-1,5-lactone 6-phosphate <=> 6-Phospho-D-gluconate. Reaction R02035. No gene is listed for this step.
Step 3: 6-Phospho-D-gluconate <=> D-Ribulose 5-phosphate. Reaction R01528 or R10221. No gene is listed for this step.
Step 4: D-Ribulose 5-phosphate <=> D-Xylulose 5-phosphate. Reaction R01529 (ERE_06170), as in step 4 of module M00007.
Step 5: From the product of step 3: D-Ribulose 5-phosphate <=> D-Ribose 5-phosphate. Reaction R01056 (ERE_16490), as in step 5 of module M00007.
Step 6: D-Ribose 5-phosphate + D-Xylulose 5-phosphate <=> Sedoheptulose 7-phosphate + D-Glyceraldehyde 3-phosphate. Reaction R01641 (ERE_05150, ERE_05160, ERE_07230, ERE_07240), as in step 3 of module M00007.
Step 7: Sedoheptulose 7-phosphate + D-Glyceraldehyde 3-phosphate <=> D-Erythrose 4-phosphate + D-Fructose 6-phosphate. Reaction R08575 (ERE_07250), as in step 2 of module M00007.
Step 8: D-Erythrose 4-phosphate + D-Xylulose 5-phosphate <=> D-Fructose 6-phosphate + D-Glyceraldehyde 3-phosphate. Reaction R01067 (ERE_05150, ERE_05160, ERE_07230, ERE_07240), as in step 1 of module M00007.
Step 9: D-Fructose 6-phosphate <=> alpha-D-Glucose 6-phosphate. alpha-D-Glucose 6-phosphate <=> D-Fructose 6-phosphate (R13199, EC 5.3.1.9). Catalysed by glucose-6-phosphate isomerase: ERE_04380.
Step 10: alpha-D-Glucose 6-phosphate <=> beta-D-Glucose 6-phosphate (R02739, EC 5.3.1.9). Catalysed by glucose-6-phosphate isomerase: ERE_04380.

## Further reactions
* Fumarate <=> (S)-Malate. (S)-Malate <=> Fumarate + H2O (R01082, EC 4.2.1.2). Catalysed by fumarate hydratase subunit alpha: ERE_29700; fumarate hydratase subunit beta: ERE_29690.
* Acetoacetyl-CoA <=> Acetyl-CoA. 2 Acetyl-CoA <=> CoA + Acetoacetyl-CoA (R00238, EC 2.3.1.9). Catalysed by acetyl-CoA C-acetyltransferase: ERE_22580.
* 4-Hydroxy-2-oxopentanoate <=> Pyruvate + Acetaldehyde. Acetaldehyde + Pyruvate <=> 4-Hydroxy-2-oxopentanoate (R00750, EC 4.1.3.39). Catalysed by 4-hydroxy 2-oxovalerate aldolase: ERE_05890, ERE_18390.
* Acetyl-CoA <=> Pyruvate. 2 Reduced ferredoxin + Acetyl-CoA + CO2 + 2 H+ <=> 2 Oxidized ferredoxin + Pyruvate + CoA (R01196, EC 1.2.7.1). Catalysed by pyruvate-ferredoxin/flavodoxin oxidoreductase: ERE_16120.
* Acetyl-CoA <=> Pyruvate. Pyruvate + CoA + Oxidized flavodoxin <=> Acetyl-CoA + CO2 + Reduced flavodoxin (R10866, EC 1.2.8.1). Catalysed by pyruvate-ferredoxin/flavodoxin oxidoreductase: ERE_16120.
* Pyruvate <=> Phosphoenolpyruvate. ATP + Pyruvate + Orthophosphate <=> AMP + Phosphoenolpyruvate + Diphosphate (R00206, EC 2.7.9.1). Catalysed by pyruvate, orthophosphate dikinase: ERE_28690.
* 2-Oxoglutarate <=> Isocitrate. Isocitrate + NADP+ <=> 2-Oxoglutarate + CO2 + NADPH + H+ (R00267, EC 1.1.1.42). Catalysed by isocitrate dehydrogenase: ERE_32290.
* Oxaloacetate + Acetyl-CoA <=> Citrate. Citrate + CoA <=> Acetyl-CoA + H2O + Oxaloacetate (R00351, EC 2.3.3.1, 2.3.3.3, 2.3.3.5). Catalysed by citrate synthase: ERE_00480, ERE_19050; citrate (Re)-synthase: ERE_32270.
* Isocitrate <=> Oxalosuccinate. Isocitrate + NADP+ <=> Oxalosuccinate + NADPH + H+ (R01899, EC 1.1.1.42). Catalysed by isocitrate dehydrogenase: ERE_32290.
* Oxalosuccinate <=> 2-Oxoglutarate. Oxalosuccinate <=> 2-Oxoglutarate + CO2 (R00268, EC 1.1.1.42). Catalysed by isocitrate dehydrogenase: ERE_32290.
* 2-Oxoglutarate <=> L-Glutamate. L-Glutamate + NADP+ + H2O <=> 2-Oxoglutarate + Ammonia + NADPH + H+ (R00248, EC 1.4.1.13, 1.4.1.4). Catalysed by glutamate dehydrogenase (NADP+): ERE_13290; glutamate synthase (NADPH) large chain: ERE_30430; glutamate synthase (NADPH) small chain: ERE_28310, ERE_30440.
* Glycine <=> L-Serine. 5,10-Methylenetetrahydrofolate + Glycine + H2O <=> Tetrahydrofolate + L-Serine (R00945, EC 2.1.2.1). Catalysed by glycine hydroxymethyltransferase: ERE_10160, ERE_20250.
* D-Glycerate <=> 2-Phospho-D-glycerate. D-Glycerate + ATP <=> 2-Phospho-D-glycerate + ADP (R08572, EC 2.7.1.165). Catalysed by glycerate 2-kinase: ERE_24330.
* 2-Phospho-D-glycerate <=> Phosphoenolpyruvate. 2-Phospho-D-glycerate <=> Phosphoenolpyruvate + H2O (R00658, EC 4.2.1.11). Catalysed by enolase 1/2/3: ERE_09730.
* (3S)-3-Hydroxyadipyl-CoA <=> 3-Oxoadipyl-CoA. (3S)-3-Hydroxyadipyl-CoA + NAD+ <=> 3-Oxoadipyl-CoA + NADH + H+ (R06941, EC 1.1.1.157). Catalysed by 3-hydroxybutyryl-CoA dehydrogenase: ERE_22570.
* Formate + Tetrahydrofolate <=> 10-Formyltetrahydrofolate. Tetrahydrofolate + Formate + ATP <=> ADP + Orthophosphate + 10-Formyltetrahydrofolate (R00943, EC 6.3.4.3). Catalysed by formate--tetrahydrofolate ligase: ERE_32390.
* 10-Formyltetrahydrofolate <=> 5,10-Methenyltetrahydrofolate. 5,10-Methenyltetrahydrofolate + H2O <=> 10-Formyltetrahydrofolate + H+ (R01655, EC 3.5.4.9). Catalysed by methylenetetrahydrofolate dehydrogenase (NADP+) / methenyltetrahydrofolate cyclohydrolase: ERE_32400.
* 5,10-Methenyltetrahydrofolate <=> 5,10-Methylenetetrahydrofolate. 5,10-Methylenetetrahydrofolate + NADP+ <=> 5,10-Methenyltetrahydrofolate + NADPH (R01220, EC 1.5.1.5). Catalysed by methylenetetrahydrofolate dehydrogenase (NADP+) / methenyltetrahydrofolate cyclohydrolase: ERE_32400.
* 5,10-Methylenetetrahydrofolate <=> 5-Methyltetrahydrofolate. 5-Methyltetrahydrofolate + NAD+ <=> 5,10-Methylenetetrahydrofolate + NADH + H+ (R07168, EC 1.5.1.54). Catalysed by methylenetetrahydrofolate reductase (NADH): ERE_31150.
* L-Aspartate <=> 4-Phospho-L-aspartate. ATP + L-Aspartate <=> ADP + 4-Phospho-L-aspartate (R00480, EC 2.7.2.4). Catalysed by aspartate kinase: ERE_09300.
* 4-Phospho-L-aspartate <=> L-Aspartate 4-semialdehyde. L-Aspartate 4-semialdehyde + Orthophosphate + NADP+ <=> 4-Phospho-L-aspartate + NADPH + H+ (R02291, EC 1.2.1.11). Catalysed by aspartate-semialdehyde dehydrogenase: ERE_31570.
* L-Ribulose 5-phosphate <=> D-Xylulose 5-phosphate (R05850, EC 5.1.3.4). Catalysed by L-ribulose-5-phosphate 4-epimerase: ERE_23150.
* D-Galacturonate <=> D-Tagaturonate (R01983, EC 5.3.1.12). Catalysed by glucuronate isomerase: ERE_09600.
* 2-Dehydro-3-deoxy-6-phospho-D-gluconate <=> Pyruvate + D-Glyceraldehyde 3-phosphate. 2-Dehydro-3-deoxy-6-phospho-D-gluconate <=> D-Glyceraldehyde 3-phosphate + Pyruvate (R05605, EC 4.1.2.14). Catalysed by 2-dehydro-3-deoxyphosphogluconate aldolase / (4S)-4-hydroxy-2-oxoglutarate aldolase: ERE_09610.
* D-Fructose 6-phosphate <=> D-Fructose 1,6-bisphosphate. ATP + D-Fructose 6-phosphate <=> ADP + D-Fructose 1,6-bisphosphate (R00756, EC 2.7.1.11). Catalysed by 6-phosphofructokinase 1: ERE_20590; ATP-dependent phosphofructokinase / diphosphate-dependent phosphofructokinase: ERE_05110, ERE_06040.
* Oxaloacetate <=> Phosphoenolpyruvate. ATP + Oxaloacetate <=> ADP + Phosphoenolpyruvate + CO2 (R00341, EC 4.1.1.49). Catalysed by phosphoenolpyruvate carboxykinase (ATP): ERE_31990.
* Sulfate <=> Adenylyl sulfate. ATP + Sulfate <=> Diphosphate + Adenylyl sulfate (R00529, EC 2.7.7.4). Catalysed by sulfate adenylyltransferase subunit 1: ERE_07470; sulfate adenylyltransferase subunit 2: ERE_07480.
* Sulfite <=> Hydrogen sulfide. Hydrogen sulfide + 3 NADP+ + 3 H2O <=> Sulfite + 3 NADPH + 3 H+ (R00858, EC 1.8.1.2). Catalysed by anaerobic sulfite reductase subunit C: ERE_22000.
* Adenylyl sulfate <=> Sulfite. AMP + Sulfite + FAD <=> Adenylyl sulfate + FADH2 (R08553, EC 1.8.99.2). Catalysed by adenylylsulfate reductase, subunit A: ERE_07500; adenylylsulfate reductase, subunit B: ERE_07490.
* Ethylene glycol <=> Glycolaldehyde. Ethylene glycol + NAD+ <=> Glycolaldehyde + NADH + H+ (R01781, EC 1.1.1.77). Catalysed by lactaldehyde reductase: ERE_20340.
* Pyruvate <=> Phosphoenolpyruvate. ATP + Pyruvate <=> ADP + Phosphoenolpyruvate (R00200, EC 2.7.1.40). Catalysed by pyruvate kinase: ERE_13640.
* Pyruvate <=> Acetyl-CoA. Acetyl-CoA + Formate <=> CoA + Pyruvate (R00212, EC 2.3.1.54). Catalysed by formate C-acetyltransferase: ERE_24870.
* (S)-3-Hydroxybutanoyl-CoA <=> Acetoacetyl-CoA. (S)-3-Hydroxybutanoyl-CoA + NADP+ <=> Acetoacetyl-CoA + NADPH + H+ (R01976, EC 1.1.1.157). Catalysed by 3-hydroxybutyryl-CoA dehydrogenase: ERE_22570.
* L-Glutamate <=> L-Glutamine. 2 L-Glutamate + NADP+ <=> L-Glutamine + 2-Oxoglutarate + NADPH + H+ (R00114, EC 1.4.1.13). Catalysed by glutamate synthase (NADPH) large chain: ERE_30430; glutamate synthase (NADPH) small chain: ERE_28310, ERE_30440.
* L-Glutamate <=> L-Glutamyl-tRNA(Glu). tRNA(Glu) + L-Glutamate + ATP <=> L-Glutamyl-tRNA(Glu) + Diphosphate + AMP (R05578, EC 6.1.1.17). Catalysed by glutamyl-tRNA synthetase: ERE_28250.
* Porphobilinogen <=> Hydroxymethylbilane. 4 Porphobilinogen + H2O <=> Hydroxymethylbilane + 4 Ammonia (R00084, EC 2.5.1.61). Catalysed by hydroxymethylbilane synthase: ERE_21920.
* Hydroxymethylbilane <=> Uroporphyrinogen III. Hydroxymethylbilane <=> Uroporphyrinogen III + H2O (R03165, EC 4.2.1.75). Catalysed by uroporphyrinogen III methyltransferase / synthase: ERE_21910.
* Uroporphyrinogen III <=> Precorrin 2. 2 S-Adenosyl-L-methionine + Uroporphyrinogen III <=> 2 S-Adenosyl-L-homocysteine + Precorrin 2 (R03194, EC 2.1.1.107). Catalysed by uroporphyrinogen III methyltransferase / synthase: ERE_21910.
* 3-Phospho-D-glycerate <=> 3-Phosphonooxypyruvate. 3-Phospho-D-glycerate + NAD+ <=> 3-Phosphonooxypyruvate + NADH + H+ (R01513, EC 1.1.1.95). Catalysed by D-3-phosphoglycerate dehydrogenase / 2-oxoglutarate reductase: ERE_18860, ERE_28860.
* Glycerone phosphate <=> Methylglyoxal. Glycerone phosphate <=> Methylglyoxal + Orthophosphate (R01016, EC 4.2.3.3). Catalysed by methylglyoxal synthase: ERE_27410.
* D-Fructose 6-phosphate <=> D-Fructose 1,6-bisphosphate. Diphosphate + D-Fructose 6-phosphate <=> Orthophosphate + D-Fructose 1,6-bisphosphate (R00764, EC 2.7.1.90). Catalysed by ATP-dependent phosphofructokinase / diphosphate-dependent phosphofructokinase: ERE_05110, ERE_06040.
* D-Ribose 5-phosphate <=> 5-Phospho-alpha-D-ribose 1-diphosphate. ATP + D-Ribose 5-phosphate <=> AMP + 5-Phospho-alpha-D-ribose 1-diphosphate (R01049, EC 2.7.6.1). Catalysed by ribose-phosphate pyrophosphokinase: ERE_25070.
* Glutaconyl-1-CoA <=> Crotonoyl-CoA. Glutaconyl-1-CoA <=> Crotonoyl-CoA + CO2 (R03028, EC 1.3.8.6, 7.2.4.5). Catalysed by glutaconyl-CoA/methylmalonyl-CoA decarboxylase subunit gamma: ERE_26960; glutaconyl-CoA/methylmalonyl-CoA decarboxylase subunit delta: ERE_26970.
* L-Serine <=> O-Acetyl-L-serine. L-Serine + Acetyl-CoA <=> O-Acetyl-L-serine + CoA (R00586, EC 2.3.1.30). Catalysed by serine O-acetyltransferase: ERE_05640, ERE_11130.
* Hydrogen sulfide + O-Acetyl-L-serine <=> Acetate + L-Cysteine. O-Acetyl-L-serine + Hydrogen sulfide <=> L-Cysteine + Acetate (R00897, EC 2.5.1.47). Catalysed by cysteine synthase: ERE_07550.
* L-Serine <=> 5,10-Methylenetetrahydromethanopterin. L-Serine + 5,6,7,8-Tetrahydromethanopterin <=> 5,10-Methylenetetrahydromethanopterin + Glycine + H2O (R09099, EC 2.1.2.1). Catalysed by glycine hydroxymethyltransferase: ERE_10160, ERE_20250.
* 2-Phospho-D-glycerate <=> 3-Phospho-D-glycerate (R01518, EC 5.4.2.11, 5.4.2.12). Catalysed by 2,3-bisphosphoglycerate-dependent phosphoglycerate mutase: ERE_23550; 2,3-bisphosphoglycerate-independent phosphoglycerate mutase: ERE_15600.
* alpha-D-Glucose 6-phosphate <=> beta-D-Fructose 6-phosphate (R02740, EC 5.3.1.9). Catalysed by glucose-6-phosphate isomerase: ERE_04380.
* L-Aspartate 4-semialdehyde <=> (2S,4S)-4-Hydroxy-2,3,4,5-tetrahydrodipicolinate. L-Aspartate 4-semialdehyde + Pyruvate <=> (2S,4S)-4-Hydroxy-2,3,4,5-tetrahydrodipicolinate + H2O (R10147, EC 4.3.3.7). Catalysed by 4-hydroxy-tetrahydrodipicolinate synthase: ERE_08060, ERE_16060, ERE_18870.
* Ammonia <=> L-Glutamine. ATP + L-Glutamate + Ammonia <=> ADP + Orthophosphate + L-Glutamine (R00253, EC 6.3.1.2). Catalysed by glutamine synthetase: ERE_08120, ERE_22860.
* 3'-Phosphoadenylyl sulfate <=> Adenylyl sulfate. 3'-Phosphoadenylyl sulfate + H2O <=> Adenylyl sulfate + Orthophosphate (R00508, EC 3.1.3.7). Catalysed by bifunctional oligoribonuclease and PAP phosphatase NrnA: ERE_29530.
* Hydrogen sulfide <=> Sulfite. Sulfite + 3 NADH + 3 H+ <=> Hydrogen sulfide + 3 NAD+ + 3 H2O (R10146). Catalysed by anaerobic sulfite reductase subunit C: ERE_22000.
* Thiosulfate <=> Sulfite. Thiosulfate + Cyanide ion <=> Sulfite + Thiocyanate (R01931, EC 2.8.1.1). Catalysed by thiosulfate sulfurtransferase: ERE_21870; thiosulfate sulfurtransferase: ERE_18770.
* Carbamoyl phosphate <=> Ammonia + CO2. ATP + Ammonia + HCO3- <=> ADP + Carbamoyl phosphate + H2O (R00150, EC 2.7.2.2). Catalysed by carbamate kinase: ERE_08620.
* O-Phospho-L-serine <=> L-Serine. O-Phospho-L-serine + H2O <=> L-Serine + Orthophosphate (R00582, EC 3.1.3.3). Catalysed by phosphoserine / homoserine phosphotransferase: ERE_11640.
* D-Fructose 1-phosphate <=> Glycerone phosphate. D-Fructose 1-phosphate <=> Glycerone phosphate + D-Glyceraldehyde (R02568, EC 4.1.2.13). Catalysed by fructose-bisphosphate aldolase, class II: ERE_22870.
* alpha-D-Glucose <=> beta-D-Glucose (R01602, EC 5.1.3.3). Catalysed by aldose 1-epimerase: ERE_25980.
* beta-D-Glucose <=> beta-D-Glucose 6-phosphate. ATP + beta-D-Glucose <=> ADP + beta-D-Glucose 6-phosphate (R01600, EC 2.7.1.2). Catalysed by glucokinase: ERE_11290.
* alpha-D-Glucose <=> alpha-D-Glucose 6-phosphate. ATP + alpha-D-Glucose <=> ADP + alpha-D-Glucose 6-phosphate (R01786, EC 2.7.1.2). Catalysed by glucokinase: ERE_11290.
* D-Glucose 1-phosphate <=> alpha-D-Glucose 6-phosphate (R00959, EC 5.4.2.2). Catalysed by phosphoglucomutase: ERE_08670.
* Butanoyl-CoA <=> Crotonoyl-CoA. Butanoyl-CoA + FAD <=> FADH2 + Crotonoyl-CoA (R01175, EC 1.3.8.1). Catalysed by butyryl-CoA dehydrogenase: ERE_22560.
* Benzoyl phosphate <=> Benzoate. Benzoyl phosphate + H2O <=> Benzoate + Orthophosphate (R01421, EC 3.6.1.7). Catalysed by acylphosphatase: ERE_04070.
* D-Glucuronate <=> D-Fructuronate (R01482, EC 5.3.1.12). Catalysed by glucuronate isomerase: ERE_09600.
* L-Homoserine <=> O-Phospho-L-homoserine. ATP + L-Homoserine <=> ADP + O-Phospho-L-homoserine (R01771, EC 2.7.1.39). Catalysed by phosphoserine / homoserine phosphotransferase: ERE_11640.
* O-Phospho-L-homoserine <=> L-Threonine. O-Phospho-L-homoserine + H2O <=> L-Threonine + Orthophosphate (R01466, EC 4.2.3.1). Catalysed by threonine synthase: ERE_32080.
* L-Threonine <=> Glycine. L-Threonine <=> Glycine + Acetaldehyde (R00751, EC 4.1.2.48). Catalysed by threonine aldolase: ERE_06410.
* L-Homoserine <=> L-Aspartate 4-semialdehyde. L-Homoserine + NAD+ <=> L-Aspartate 4-semialdehyde + NADH + H+ (R01773, EC 1.1.1.3). Catalysed by homoserine dehydrogenase: ERE_22670.
* L-Homoserine <=> L-Aspartate 4-semialdehyde. L-Homoserine + NADP+ <=> L-Aspartate 4-semialdehyde + NADPH + H+ (R01775, EC 1.1.1.3). Catalysed by homoserine dehydrogenase: ERE_22670.
* L-Homoserine <=> O-Succinyl-L-homoserine. Succinyl-CoA + L-Homoserine <=> CoA + O-Succinyl-L-homoserine (R01777, EC 2.3.1.46). Catalysed by homoserine O-succinyltransferase/O-acetyltransferase: ERE_30990.
* (S)-Lactate <=> Pyruvate. (S)-Lactate + NAD+ <=> Pyruvate + NADH + H+ (R00703, EC 1.1.1.27). Catalysed by L-lactate dehydrogenase: ERE_06110.
* D-Mannonate <=> D-Fructuronate. D-Mannonate + NAD+ <=> D-Fructuronate + NADH + H+ (R02454, EC 1.1.1.57). Catalysed by fructuronate reductase: ERE_09630.
* (4R,7R)-4-Isopropenyl-7-methyl-2-oxo-oxepanone <=> (3R)-6-Hydroxy-3-isopropenyl-heptanoate. (4R,7R)-4-Isopropenyl-7-methyl-2-oxo-oxepanone + H2O <=> (3R)-6-Hydroxy-3-isopropenyl-heptanoate (R06390, EC 3.1.1.83). Catalysed by epsilon-lactone hydrolase: ERE_06890.
* epsilon-Caprolactone <=> 6-Hydroxyhexanoic acid. epsilon-Caprolactone + H2O <=> 6-Hydroxyhexanoic acid (R03751, EC 3.1.1.83). Catalysed by epsilon-lactone hydrolase: ERE_06890.
* LL-2,6-Diaminoheptanedioate <=> meso-2,6-Diaminoheptanedioate (R02735, EC 5.1.1.7). Catalysed by diaminopimelate epimerase: ERE_16080.
* meso-2,6-Diaminoheptanedioate <=> L-Lysine. meso-2,6-Diaminoheptanedioate <=> L-Lysine + CO2 (R00451, EC 4.1.1.20). Catalysed by diaminopimelate decarboxylase: ERE_16290.
* D-Fructose <=> D-Fructose 1-phosphate. Protein N(pi)-phospho-L-histidine + D-Fructose <=> Protein histidine + D-Fructose 1-phosphate (R03232, EC 2.7.1.202). Catalysed by fructose PTS system EIIBC or EIIC component: ERE_01770.
* D-Allose 6-phosphate <=> D-Allulose 6-phosphate (R09030, EC 5.3.1.6). Catalysed by ribose 5-phosphate isomerase B: ERE_16490.
* 2,3,4,5-Tetrahydrodipicolinate <=> (2S,4S)-4-Hydroxy-2,3,4,5-tetrahydrodipicolinate. 2,3,4,5-Tetrahydrodipicolinate + NAD+ + H2O <=> (2S,4S)-4-Hydroxy-2,3,4,5-tetrahydrodipicolinate + NADH + H+ (R04198, EC 1.17.1.8). Catalysed by 4-hydroxy-tetrahydrodipicolinate reductase: ERE_08050.
* 2,3,4,5-Tetrahydrodipicolinate <=> (2S,4S)-4-Hydroxy-2,3,4,5-tetrahydrodipicolinate. 2,3,4,5-Tetrahydrodipicolinate + NADP+ + H2O <=> (2S,4S)-4-Hydroxy-2,3,4,5-tetrahydrodipicolinate + NADPH + H+ (R04199, EC 1.17.1.8). Catalysed by 4-hydroxy-tetrahydrodipicolinate reductase: ERE_08050.
* N-Succinyl-LL-2,6-diaminoheptanedioate <=> N-Succinyl-2-L-amino-6-oxoheptanedioate. N-Succinyl-LL-2,6-diaminoheptanedioate + 2-Oxoglutarate <=> N-Succinyl-2-L-amino-6-oxoheptanedioate + L-Glutamate (R04475, EC 2.6.1.17). Catalysed by acetylornithine/N-succinyldiaminopimelate aminotransferase: ERE_02770, ERE_27130.
* D-Mannonate <=> 2-Dehydro-3-deoxy-D-gluconate. D-Mannonate <=> 2-Dehydro-3-deoxy-D-gluconate + H2O (R05606, EC 4.2.1.8). Catalysed by mannonate dehydratase: ERE_09640.
* (4S,7R)-4-Isopropenyl-7-methyl-2-oxo-oxepanone <=> (3S)-6-Hydroxy-3-isopropenyl-heptanoate. (4S,7R)-4-Isopropenyl-7-methyl-2-oxo-oxepanone + H2O <=> (3S)-6-Hydroxy-3-isopropenyl-heptanoate (R06392, EC 3.1.1.83). Catalysed by epsilon-lactone hydrolase: ERE_06890.

## Modules complete in this genome
* Pentose phosphate pathway, non-oxidative phase, fructose-6P => ribose-5P (M00007)
* Phosphate acetyltransferase-acetate kinase pathway, acetyl-CoA => acetate (M00579)
